Pantothenate and CoA biosynthesis in Bartonella vinsonii subsp. berkhoffii (strain Winnie)
Subsystem of Path2Models BMID000000142271, a genome-scale metabolic model of Bartonella vinsonii subsp. berkhoffii (strain Winnie). It holds 17 reactions and 11 genes.
The model assigns no subsystems; reactions are grouped by the KEGG pathway of their KEGG reaction, so a group may be only a fragment of its pathway. Arrows are two-way because the pipeline did not curate directions.

1. pyruvate:pyruvate acetaldehydetransferase (decarboxylating), EC 2.2.1.6, 4.1.3.18
   H(+) + 2 pyruvate <=> CO(2) + 2-acetyllactate  (intracellular)
   Genes: BVwin_06270

2. 2,3-Dihydroxy-3-methylbutanoate:NADP+ oxidoreductase (isomerizing), EC 1.1.1.86
   H(+) + 2-acetyllactate + NADPH <=> NADP(+) + 2,3-dihydroxy-3-methylbutanoate  (intracellular)
   Genes: BVwin_06320

3. 2,3-Dihydroxy-3-methylbutanoate hydro-lyase, EC 4.2.1.9
   2,3-dihydroxy-3-methylbutanoate <=> H2O + 3-methyl-2-oxobutanoate  (intracellular)
   Genes: BVwin_00890

4. L-Valine:2-oxoglutarate aminotransferase, EC 2.6.1.42, 2.6.1.6
   3-methyl-2-oxobutanoate + L-glutamate <=> L-valine zwitterion + 2-oxoglutarate  (intracellular)
   Genes: BVwin_08780

5. 5,10-Methylenetetrahydrofolate:3-methyl-2-oxobutanoate hydroxymethyltransferase, EC 2.1.2.11
   (6R)-5,10-methylenetetrahydrofolate + H2O + 3-methyl-2-oxobutanoate <=> (6S)-5,6,7,8-tetrahydrofolate + 2-dehydropantoate  (intracellular)
   Genes: BVwin_04510

6. N-[(R)-4'-Phosphopantothenoyl]-L-cysteine carboxy-lyase, EC 4.1.1.36
   H(+) + N-[(R)-4-phosphonatopantothenoyl]-L-cysteinate <=> CO(2) + D-pantetheine 4'-phosphate  (intracellular)
   Genes: BVwin_00340

7. ATP:pantothenate 4'-phosphotransferase, EC 2.7.1.33, 2.7.1.34
   H(+) + D-pantetheine 4'-phosphate + ADP <=> pantetheine + ATP  (intracellular)
   Genes: BVwin_01850

8. ATP:pantetheine-4'-phosphate adenylyltransferase, EC 2.7.7.3
   H(+) + ATP + D-pantetheine 4'-phosphate <=> diphosphate(3-) + 3'-dephospho-CoA(2-)  (intracellular)
   Genes: BVwin_08870

9. ATP:dephospho-CoA 3'-phosphotransferase, EC 2.7.1.24
   H(+) + CoA + ADP <=> ATP + 3'-dephospho-CoA(2-)  (intracellular)
   Genes: BVwin_00040

10. Dephospho-CoA nucleotidohydrolase, EC 3.6.1.9
   H2O + 3'-dephospho-CoA(2-) <=> 2 H(+) + AMP + D-pantetheine 4'-phosphate  (intracellular)
   Genes: BVwin_08870

11. (R)-4'-Phosphopantothenate:L-cysteine ligase, EC 6.3.2.5
   H(+) + diphosphate(3-) + AMP + N-[(R)-4-phosphonatopantothenoyl]-L-cysteinate <=> ATP + (R)-4'-phosphopantothenate + L-cysteine zwitterion  (intracellular)
   Genes: BVwin_00340

12. (R)-4'-Phosphopantothenate:L-cysteine ligase, EC 6.3.2.5
   (R)-4'-phosphopantothenate + L-cysteine zwitterion + CTP(3-) <=> H(+) + diphosphate(3-) + CMP + N-[(R)-4-phosphonatopantothenoyl]-L-cysteinate  (intracellular)
   Genes: BVwin_00340

13. ATP:pantothenate 4'-phosphotransferase, EC 2.7.1.33
   H(+) + N-[(R)-4-phosphonatopantothenoyl]-L-cysteinate + ADP <=> ATP + N-[(R)-pantothenoyl]-L-cysteinate  (intracellular)
   Genes: BVwin_01850

14. (R)-Pantoate:beta-alanine ligase (AMP-forming), EC 6.3.2.1
   H(+) + diphosphate(3-) + AMP + (R)-pantothenate <=> beta-alanine zwitterion + ATP + (R)-pantoate  (intracellular)
   Genes: BVwin_04500

15. Pantothenate amidohydrolase, EC 3.5.1.22
   H2O + (R)-pantothenate <=> beta-alanine zwitterion + (R)-pantoate  (intracellular)
   Genes: BVwin_04500

16. ATP:pantothenate 4'-phosphotransferase, EC 2.7.1.33
   H(+) + (R)-4'-phosphopantothenate + ADP <=> ATP + (R)-pantothenate  (intracellular)
   Genes: BVwin_01850

17. CoA:apo-[acyl-carrier-protein] pantetheinephosphotransferase, EC 2.7.8.-, 2.7.8.7
   CoA + apo-[acyl-carrier protein] <=> adenosine 3',5'-bisphosphate + holo-[acyl-carrier protein]  (intracellular)
   Genes: BVwin_04450

Genes: BVwin_08780, BVwin_00890, BVwin_06270, BVwin_00040, BVwin_04450, BVwin_01850, BVwin_00340, BVwin_04500, BVwin_04510, BVwin_06320, BVwin_08870